UMP biosynthesis III in an organism or community that the file does not name
Subsystem of SRR22360822_bin.23 (ParkinsonLab/Chicken_microbiome), a genome-scale metabolic model of an organism or community that the file does not name. It holds 5 reactions and 4 genes.

1. L-Glutamine amidohydrolase, EC 6.3.5.4
   H2O + L-Glutamine -> NH3 + L-Glutamate  (cytosol)
   Genes: k141_87873_4975_3161

2. Orotidine-5'-phosphate:diphosphate phospho-alpha-D-ribosyl-transferase, EC 2.4.2.10
   PRPP + Orotate -> PPi + H+ + Orotidylic acid  (cytosol)
   Genes: k141_115082_11009_11638

3. orotidine-5'-phosphate carboxy-lyase (UMP-forming), EC 4.1.1.23
   H+ + Orotidylic acid -> UMP + CO2  (cytosol)
   Genes: k141_115082_10291_10980

4. (S)-Dihydroorotate amidohydrolase, EC 3.5.2.3
   H2O + S-Dihydroorotate <-> H+ + N-Carbamoyl-L-aspartate  (cytosol)
   Genes: k141_115082_4319_5404

5. 5-fluorouridine monophosphate:diphosphate phospho-alpha-D-ribosyl-transferase, EC 2.4.2.10
   PRPP + 5-FU -> PPi + 5-Fluorouridine monophosphate  (cytosol)
   Genes: k141_115082_11009_11638

Genes: k141_87873_4975_3161, k141_115082_10291_10980, k141_115082_11009_11638, k141_115082_4319_5404